AGORA 1.03 Listeria monocytogenes SLCC 2540: Butanoate metabolism
Organism: Listeria monocytogenes SLCC 2540
5 reactions and 3 genes.

reaction | equation | compartment | EC | gene rule | PMID
Acetyl-CoA:acetoacetyl-CoA transferase, reversible | Acetoacetyl-CoA + acetate <-> acetoacetate + Acetyl-CoA | cytosol | - | 879089.6.peg.2267 | -
acetoin dehydrogenase complex | (R)-Acetoin + CoA + NAD+ <-> acetaldehyde + Acetyl-CoA + H+ + NADH | cytosol | - | - | -
Acetyl-CoA:butyrate-CoA transferase, reversible | acetate + Butanoyl-CoA <-> Acetyl-CoA + butyrate | cytosol | - | 879089.6.peg.2267 | -
Butyrate kinase, reversible | ATP + butyrate <-> ADP + Butanoyl phosphate | cytosol | 2.7.2.7 | 879089.6.peg.1421 | -
acetolactate decarboxylase | (S)-2-Acetolactate + H+ -> (R)-Acetoin + CO2 | cytosol | 4.1.1.5 | 879089.6.peg.2067 | -

Genes: 879089.6.peg.2267, 879089.6.peg.2067, 879089.6.peg.1421